# Biosynthesis of secondary metabolites - Dactylosporangium fulvum (part 2 of 3)
KEGG pathway dfu01110
Organism: Dactylosporangium fulvum (Prokaryotes > Bacteria > Actinomycetota > Dactylosporangium)
Genes are placed on KEGG's reference pathway by orthology. The organism may not use every step.

## Grixazone biosynthesis, aspartate 4-semialdehyde => grixazone B (module M00905, partly present)
2. 2-Amino-4,5-dihydroxy-6-oxo-7-(phosphooxy)heptanoate <=> 3-Amino-4-hydroxybenzoate. 2-Amino-4,5-dihydroxy-6-oxo-7-(phosphooxy)heptanoate <=> 3-Amino-4-hydroxybenzoate + Orthophosphate + 2 H2O (R10469, EC 4.1.99.20). Catalysed by 3-amino-4-hydroxybenzoic acid synthase: Dfulv_30525.
3. 3-Amino-4-hydroxybenzoate <=> Grixazone B. Reaction R10720. No gene is listed for this step.

## Further reactions
Malonyl-CoA <=> 3,5,7,9,11,13,15-Heptaoxo-hexadecanoyl-[acp]. 8 Malonyl-CoA + Acyl-carrier protein <=> 3,5,7,9,11,13,15-Heptaoxo-hexadecanoyl-[acp] + 8 CO2 + 8 CoA (R09258, EC 2.3.1.-). Catalysed by minimal PKS ketosynthase (KS/KS alpha): Dfulv_18390; minimal PKS chain-length factor (CLF/KS beta): Dfulv_18395; minimal PKS acyl carrier protein: Dfulv_18400.
3,5,7,9,11,13,15-Heptaoxo-hexadecanoyl-[acp] <=> 7,9,12-Octaketide intermediate 1 (R09259). Catalysed by minimal PKS ketosynthase (KS/KS alpha): Dfulv_18390; minimal PKS chain-length factor (CLF/KS beta): Dfulv_18395; minimal PKS acyl carrier protein: Dfulv_18400.
Malonamoyl-[acyl-carrier protein] + Malonyl-CoA <=> 18-Carbamoyl-3,5,7,9,11,13,15,17-octaoxooctadecanoyl-[acp]. Malonamoyl-[acyl-carrier protein] + 8 Malonyl-CoA <=> 18-Carbamoyl-3,5,7,9,11,13,15,17-octaoxooctadecanoyl-[acp] + 8 CO2 + 8 CoA (R11516, EC 2.3.1.260). Catalysed by minimal PKS ketosynthase (KS/KS alpha): Dfulv_18390; minimal PKS chain-length factor (CLF/KS beta): Dfulv_18395; minimal PKS acyl carrier protein: Dfulv_18400.
Malonyl-CoA <=> 3,5,7,9,11,13,15,17,19-Nonaoxo-eicosanoyl-[acp]. 10 Malonyl-CoA + Acyl-carrier protein <=> 3,5,7,9,11,13,15,17,19-Nonaoxo-eicosanoyl-[acp] + 10 CO2 + 10 CoA (R06643, EC 2.3.1.235, 2.3.1.-). Catalysed by minimal PKS ketosynthase (KS/KS alpha): Dfulv_18390; minimal PKS chain-length factor (CLF/KS beta): Dfulv_18395; minimal PKS acyl carrier protein: Dfulv_18400.
3-Oxo-OPC8-CoA <=> OPC6-CoA. OPC6-CoA + Acetyl-CoA <=> CoA + 3-Oxo-OPC8-CoA (R07891, EC 2.3.1.16). Catalysed by acetyl-CoA acyltransferase: Dfulv_15815, Dfulv_25895, Dfulv_08785.
3-Oxo-OPC6-CoA <=> OPC4-CoA. OPC4-CoA + Acetyl-CoA <=> CoA + 3-Oxo-OPC6-CoA (R07895, EC 2.3.1.16). Catalysed by acetyl-CoA acyltransferase: Dfulv_15815, Dfulv_25895, Dfulv_08785.
3-Oxo-OPC4-CoA <=> (+)-7-Isojasmonic acid CoA. (+)-7-Isojasmonic acid CoA + Acetyl-CoA <=> CoA + 3-Oxo-OPC4-CoA (R07899, EC 2.3.1.16). Catalysed by acetyl-CoA acyltransferase: Dfulv_15815, Dfulv_25895, Dfulv_08785.
gamma-Tocopherol <=> alpha-Tocopherol. S-Adenosyl-L-methionine + gamma-Tocopherol <=> S-Adenosyl-L-homocysteine + alpha-Tocopherol (R07236, EC 2.1.1.95). Catalysed by tocopherol O-methyltransferase: Dfulv_12490.
delta-Tocopherol <=> beta-Tocopherol. delta-Tocopherol + S-Adenosyl-L-methionine <=> beta-Tocopherol + S-Adenosyl-L-homocysteine (R07504, EC 2.1.1.95). Catalysed by tocopherol O-methyltransferase: Dfulv_12490.
gamma-Tocotrienol <=> alpha-Tocotrienol. S-Adenosyl-L-methionine + gamma-Tocotrienol <=> S-Adenosyl-L-homocysteine + alpha-Tocotrienol (R10491, EC 2.1.1.95). Catalysed by tocopherol O-methyltransferase: Dfulv_12490.
delta-Tocotrienol <=> beta-Tocotrienol. S-Adenosyl-L-methionine + delta-Tocotrienol <=> S-Adenosyl-L-homocysteine + beta-Tocotrienol (R10492, EC 2.1.1.95). Catalysed by tocopherol O-methyltransferase: Dfulv_12490.
Acetyl-CoA <=> Acetoacetyl-CoA. 2 Acetyl-CoA <=> CoA + Acetoacetyl-CoA (R00238, EC 2.3.1.16, 2.3.1.9). Catalysed by acetyl-CoA C-acetyltransferase: Dfulv_07040, Dfulv_15775, Dfulv_15815, Dfulv_15980, Dfulv_25060, Dfulv_25880, Dfulv_25895, Dfulv_31990, Dfulv_43630, Dfulv_46765; acetyl-CoA acyltransferase: Dfulv_15815, Dfulv_25895, Dfulv_08785.
trans-Anhydromevalonate 5-phosphate <=> Isopentenyl phosphate. trans-Anhydromevalonate 5-phosphate <=> Isopentenyl phosphate + CO2 (R12895, EC 4.1.1.126). Catalysed by flavin prenyltransferase: Dfulv_00765.
Chorismate <=> 2-Amino-2-deoxyisochorismate. 2-Amino-2-deoxyisochorismate + L-Glutamate <=> Chorismate + L-Glutamine (R08956, EC 2.6.1.86). Catalysed by 2-amino-4-deoxychorismate synthase: Dfulv_10425, Dfulv_24070, Dfulv_30535; 2-amino-4-deoxychorismate synthase: Dfulv_33865.
2-Amino-2-deoxyisochorismate <=> (5S,6S)-6-Amino-5-hydroxycyclohexa-1,3-diene-1-carboxylate. 2-Amino-2-deoxyisochorismate + H2O <=> (5S,6S)-6-Amino-5-hydroxycyclohexa-1,3-diene-1-carboxylate + Pyruvate (R11463, EC 3.3.2.15). Catalysed by trans-2,3-dihydro-3-hydroxyanthranilic acid synthase: Dfulv_24065.
(5S,6S)-6-Amino-5-hydroxycyclohexa-1,3-diene-1-carboxylate <=> (1R,6S)-6-Amino-5-oxocyclohex-2-ene-1-carboxylate (R09707, EC 5.3.3.17). Catalysed by trans-2,3-dihydro-3-hydroxyanthranilate isomerase: Dfulv_04460, Dfulv_40555.
Chorismate <=> Isochorismate (R01717, EC 5.4.4.2). Catalysed by isochorismate synthase: Dfulv_14760.
(1R,6R)-6-Hydroxy-2-succinylcyclohexa-2,4-diene-1-carboxylate <=> 2-Succinylbenzoate. 2-Succinylbenzoate + H2O <=> (1R,6R)-6-Hydroxy-2-succinylcyclohexa-2,4-diene-1-carboxylate (R04031, EC 4.2.1.113). Catalysed by o-succinylbenzoate synthase: menC (Dfulv_15535), menC (Dfulv_36645).
2-Succinylbenzoyl-CoA <=> 1,4-Dihydroxy-2-naphthoyl-CoA. 2-Succinylbenzoyl-CoA <=> 1,4-Dihydroxy-2-naphthoyl-CoA + H2O (R07263, EC 4.1.3.36). Catalysed by naphthoate synthase: Dfulv_15240.
2-Phosphoglycolate <=> Glycolate. 2-Phosphoglycolate + H2O <=> Glycolate + Orthophosphate (R01334, EC 3.1.3.18). Catalysed by phosphoglycolate phosphatase: Dfulv_45715.
Glycolate + Oxygen <=> Glyoxylate + Hydrogen peroxide (R00475, EC 1.1.3.15). Catalysed by glycolate dehydrogenase FAD-linked subunit: Dfulv_03345, Dfulv_11120, Dfulv_27525; glycolate dehydrogenase iron-sulfur subunit: Dfulv_11110.
Hydrogen peroxide <=> Oxygen. 2 Hydrogen peroxide <=> Oxygen + 2 H2O (R00009, EC 1.11.1.6). Catalysed by catalase: Dfulv_09890.
Glycine <=> L-Serine. 5,10-Methylenetetrahydrofolate + Glycine + H2O <=> Tetrahydrofolate + L-Serine (R00945, EC 2.1.2.1). Catalysed by glycine hydroxymethyltransferase: Dfulv_06760, Dfulv_07305, Dfulv_18330, Dfulv_20200, Dfulv_31775, Dfulv_33805.
Glycine <=> Ammonia. Glycine + Tetrahydrofolate + NAD+ <=> 5,10-Methylenetetrahydrofolate + Ammonia + CO2 + NADH + H+ (R01221, EC 1.4.1.27). Catalysed by glycine cleavage system P protein (glycine dehydrogenase): gcvP (Dfulv_18760), gcvP (Dfulv_20215); dihydrolipoyl dehydrogenase: lpdA (Dfulv_39260), lpdA (Dfulv_39690); glycine cleavage system T protein (aminomethyltransferase): gcvT (Dfulv_20210), gcvT (Dfulv_39675); glycine cleavage system H protein: gcvH (Dfulv_18720), gcvH (Dfulv_20205).
Demethylmenaquinol <=> Menaquinol. Demethylmenaquinol + S-Adenosyl-L-methionine <=> Menaquinol + S-Adenosyl-L-homocysteine (R09736, EC 2.1.1.163). Catalysed by demethylmenaquinone methyltransferase / 2-methoxy-6-polyprenyl-1,4-benzoquinol methylase: Dfulv_00990.
4-Hydroxybenzoate + all-trans-Polyprenyl diphosphate <=> 4-Hydroxy-3-polyprenylbenzoate. all-trans-Polyprenyl diphosphate + 4-Hydroxybenzoate <=> 4-Hydroxy-3-polyprenylbenzoate + Diphosphate (R05000, EC 2.5.1.39). Catalysed by 4-hydroxybenzoate polyprenyltransferase: Dfulv_00755.
4-Hydroxy-3-polyprenylbenzoate <=> 2-Polyprenylphenol. 2-Polyprenylphenol + CO2 <=> 4-Hydroxy-3-polyprenylbenzoate (R04985, EC 4.1.1.98). Catalysed by 4-hydroxy-3-polyprenylbenzoate decarboxylase: Dfulv_00760; flavin prenyltransferase: Dfulv_00765.
2-Methoxy-6-all-trans-polyprenyl-1,4-benzoquinol <=> 5-Methoxy-2-methyl-3-(all-trans-polyprenyl)benzene-1,4-diol. S-Adenosyl-L-methionine + 2-Methoxy-6-all-trans-polyprenyl-1,4-benzoquinol <=> S-Adenosyl-L-homocysteine + 5-Methoxy-2-methyl-3-(all-trans-polyprenyl)benzene-1,4-diol (R09737, EC 2.1.1.201). Catalysed by demethylmenaquinone methyltransferase / 2-methoxy-6-polyprenyl-1,4-benzoquinol methylase: Dfulv_00990.
3,4-Dihydroxy-L-phenylalanine <=> 4,5-seco-Dopa. 3,4-Dihydroxy-L-phenylalanine + Oxygen <=> 4,5-seco-Dopa (R08836, EC 1.13.11.-). Catalysed by 4,5-DOPA dioxygenase extradiol: ygiD (Dfulv_29515), Dfulv_42775.
D-Fructose 6-phosphate <=> D-Mannose 6-phosphate. D-Mannose 6-phosphate <=> D-Fructose 6-phosphate (R00772, EC 5.3.1.8). Catalysed by mannose-6-phosphate isomerase: manA (Dfulv_43180).
D-Mannose 6-phosphate <=> D-Mannose 1-phosphate (R01818, EC 5.4.2.8). Catalysed by phosphomannomutase: Dfulv_05160, Dfulv_43200.
D-Mannose 1-phosphate <=> GDP-mannose. GTP + D-Mannose 1-phosphate <=> Diphosphate + GDP-mannose (R00885, EC 2.7.7.13). Catalysed by mannose-1-phosphate guanylyltransferase: Dfulv_43325.
L-Galactose <=> L-Galactono-1,4-lactone. L-Galactose + NAD+ <=> L-Galactono-1,4-lactone + NADH + H+ (R07675, EC 1.1.1.122). Catalysed by D-threo-aldose 1-dehydrogenase: Dfulv_11530.
Isopenicillin N <=> Penicillin N (R04147, EC 5.1.1.17). Catalysed by isopenicillin-N epimerase: Dfulv_07810.
Tetracenomycin F2 <=> Tetracenomycin F1. Tetracenomycin F2 <=> Tetracenomycin F1 + H2O (R06699, EC 4.2.1.154). Catalysed by tetracenomycin F2 cyclase: Dfulv_18380.
Indoleglycerol phosphate <=> Indole. Indoleglycerol phosphate <=> Indole + D-Glyceraldehyde 3-phosphate (R02340, EC 4.2.1.20). Catalysed by tryptophan synthase alpha chain: trpA; tryptophan synthase beta chain: trpB; tryptophan synthase beta chain: Dfulv_19945.
L-Methionine <=> S-Adenosyl-L-methionine. Orthophosphate + Diphosphate + S-Adenosyl-L-methionine <=> ATP + L-Methionine + H2O (R00177, EC 2.5.1.6). Catalysed by S-adenosylmethionine synthetase: metK (Dfulv_29195), metK (Dfulv_36900).
L-4-Hydroxyphenylglycine + L-Arginine + L-Serine <=> Nocardicin G. 5 ATP + 3 L-4-Hydroxyphenylglycine + L-Arginine + L-Serine + H2O <=> 5 AMP + 5 Diphosphate + Nocardicin G + L-4-Hydroxyphenylglycyl-L-arginine (R10880). Catalysed by MbtH protein: Dfulv_29160, Dfulv_33850, Dfulv_34145.
2-[(L-Alanin-3-ylcarbamoyl)methyl]-2-hydroxybutanedioate <=> 2-[(2-Aminoethylcarbamoyl)methyl]-2-hydroxybutanedioate. 2-[(L-Alanin-3-ylcarbamoyl)methyl]-2-hydroxybutanedioate <=> 2-[(2-Aminoethylcarbamoyl)methyl]-2-hydroxybutanedioate + CO2 (R12309, EC 4.1.1.117). Catalysed by 2-[(L-alanin-3-ylcarbamoyl)methyl]-2-hydroxybutanedioate decarboxylase: Dfulv_25325.
3-(1-Carboxyvinyloxy)anthranilate <=> 3,4-Dihydro-2-methylene-3-oxo-2H-1,4-benzoxazine-5-carboxylate (R11362). Catalysed by benzoxazolinate moiety biosynthesis protein SgcD5: Dfulv_33790.
8-Demethyl-8-(2,3-di-O-methyl-alpha-L-rhamnosyl)tetracenomycin C <=> 8-Demethyl-8-(2,3,4-tri-O-methyl-alpha-L-rhamnosyl)tetracenomycin C. S-Adenosyl-L-methionine + 8-Demethyl-8-(2,3-di-O-methyl-alpha-L-rhamnosyl)tetracenomycin C <=> S-Adenosyl-L-homocysteine + 8-Demethyl-8-(2,3,4-tri-O-methyl-alpha-L-rhamnosyl)tetracenomycin C (R10958, EC 2.1.1.307). Catalysed by 8-demethyl-8-(2,3-dimethoxy-alpha-L-rhamnosyl)tetracenomycin-C 4'-O-methyltransferase: Dfulv_18495.
L-Aspartate <=> (2S)-2-Nitrobutanedioate. L-Aspartate + 3 NADPH + 3 H+ + 3 Oxygen <=> (2S)-2-Nitrobutanedioate + 3 NADP+ + 4 H2O (R12907, EC 1.14.13.248). Catalysed by L-aspartate N-monooxygenase (nitrosuccinate-forming): Dfulv_23925.
(2S)-2-Nitrobutanedioate <=> Nitrite. (2S)-2-Nitrobutanedioate <=> Fumarate + Nitrite (R12947, EC 4.3.99.5). Catalysed by nitrosuccinate lyase: pcaB (Dfulv_23920).
Fe-coproporphyrin III <=> Heme. Fe-coproporphyrin III + 2 Hydrogen peroxide <=> Heme + 2 CO2 + 4 H2O (R11522, EC 1.3.98.5). Catalysed by hydrogen peroxide-dependent heme synthase: Dfulv_08830.
L-Arogenate <=> L-Phenylalanine. L-Arogenate <=> L-Phenylalanine + H2O + CO2 (R00691, EC 4.2.1.51). Catalysed by prephenate dehydratase: pheA.
O-Acetyl-L-serine + Hydrogen sulfide <=> L-Cysteine. O-Acetyl-L-serine + Hydrogen sulfide <=> L-Cysteine + Acetate (R00897, EC 2.5.1.47). Catalysed by cysteine synthase: Dfulv_36275.
Cadaverine => N-Hydroxycadaverine. Cadaverine + FADH2 + Oxygen <=> N-Hydroxycadaverine + FAD + H2O (R13598, EC 1.14.13.-). Catalysed by putrescine/cadaverine/1,3-diaminopropane N-hydroxylase: Dfulv_43390.
Acyl-carrier protein + Malonyl-CoA <=> Malonyl-[acyl-carrier protein]. Malonyl-CoA + Acyl-carrier protein <=> CoA + Malonyl-[acyl-carrier protein] (R01626, EC 2.3.1.39). Catalysed by [acyl-carrier-protein] S-malonyltransferase: Dfulv_29065, Dfulv_29070, Dfulv_40200.
Ultra-long-chain mono-unsaturated 3-oxo-fatty acyl-[acyl-carrier protein] <=> Ultra-long-chain mono-unsaturated (3R)-3-hydroxyacyl-[acyl-carrier protein]. Ultra-long-chain mono-unsaturated (3R)-3-hydroxyacyl-[acyl-carrier protein] + NADP+ <=> Ultra-long-chain mono-unsaturated 3-oxo-fatty acyl-[acyl-carrier protein] + NADPH + H+ (R13267, EC 1.1.1.-). Catalysed by meromycolic acid 3-oxoacyl-[acyl-carrier protein] reductase: fabG (Dfulv_09940).
Ultra-long-chain mono-unsaturated trans-2-enoyl-[acyl-carrier protein] <=> Ultra-long-chain mono-unsaturated acyl-[acyl-carrier protein]. Ultra-long-chain mono-unsaturated acyl-[acyl-carrier protein] + NAD+ <=> Ultra-long-chain mono-unsaturated trans-2-enoyl-[acyl-carrier protein] + NADH + H+ (R13269, EC 1.3.1.118). Catalysed by meromycolic acid enoyl-[acyl-carrier protein] reductase: fabI (Dfulv_09945).
Ultra-long-chain di-unsaturated 3-oxo-fatty acyl-[acyl-carrier protein] <=> Ultra-long-chain di-unsaturated (3R)-3-hydroxyacyl-[acyl-carrier protein]. Ultra-long-chain di-unsaturated (3R)-3-hydroxyacyl-[acyl-carrier protein] + NADP+ <=> Ultra-long-chain di-unsaturated 3-oxo-fatty acyl-[acyl-carrier protein] + NADPH + H+ (R13271, EC 1.1.1.-). Catalysed by meromycolic acid 3-oxoacyl-[acyl-carrier protein] reductase: fabG.
Ultra-long-chain di-unsaturated trans-2-enoyl-[acyl-carrier protein] <=> Ultra-long-chain di-unsaturated acyl-[acyl-carrier protein]. Ultra-long-chain di-unsaturated acyl-[acyl-carrier protein] + NAD+ <=> Ultra-long-chain di-unsaturated trans-2-enoyl-[acyl-carrier protein] + NADH + H+ (R13273, EC 1.3.1.118). Catalysed by meromycolic acid enoyl-[acyl-carrier protein] reductase: fabI.
Propanoyl-CoA + Malonyl-CoA <=> 3,5,7,9,11,13,15,17,19-Nonaoxo-henicosanoyl-[acp]. Propanoyl-CoA + 9 Malonyl-CoA + Acyl-carrier protein <=> 3,5,7,9,11,13,15,17,19-Nonaoxo-henicosanoyl-[acp] + 9 CO2 + 9 CoA (R06644, EC 2.3.1.-). Catalysed by minimal PKS ketosynthase (KS/KS alpha): Dfulv_18390; minimal PKS chain-length factor (CLF/KS beta): Dfulv_18395; minimal PKS acyl carrier protein: Dfulv_18400.
Acetyl-CoA <=> Malonyl-CoA. ATP + Acetyl-CoA + HCO3- <=> ADP + Orthophosphate + Malonyl-CoA (R00742, EC 6.4.1.2). Catalysed by acetyl-CoA carboxylase, biotin carboxylase subunit: Dfulv_18445; acetyl-CoA carboxylase biotin carboxyl carrier protein: Dfulv_18440; acetyl-CoA/propionyl-CoA/long-chain acyl-CoA carboxylase, biotin carboxylase, biotin carboxyl carrier protein: Dfulv_05250; acetyl-CoA/propionyl-CoA carboxylase carboxyl transferase subunit: Dfulv_40220.
Acetaldehyde <=> Acetate. Acetaldehyde + NAD+ + H2O <=> Acetate + NADH + H+ (R00710, EC 1.2.1.3). Catalysed by aldehyde dehydrogenase (NAD+): Dfulv_05140, Dfulv_23300, Dfulv_37525.
Acetate <=> Acetyl-CoA. ATP + Acetate + CoA <=> AMP + Diphosphate + Acetyl-CoA (R00235, EC 6.2.1.1). Catalysed by acetyl-CoA synthetase: acs (Dfulv_01165).
Propanoyl-CoA + Acetyl-CoA <=> 2-Methylacetoacetyl-CoA. Propanoyl-CoA + Acetyl-CoA <=> CoA + 2-Methylacetoacetyl-CoA (R00927, EC 2.3.1.16). Catalysed by acetyl-CoA acyltransferase: Dfulv_15815, Dfulv_25895, Dfulv_08785.
cis-beta-D-Glucosyl-2-hydroxycinnamate <=> cis-2-Hydroxycinnamate. cis-beta-D-Glucosyl-2-hydroxycinnamate + H2O <=> cis-2-Hydroxycinnamate + D-Glucose (R04998, EC 3.2.1.21). Catalysed by beta-glucosidase: Dfulv_08960, Dfulv_13420, Dfulv_16345, Dfulv_25405, Dfulv_26380, Dfulv_38585, Dfulv_39980.
Malonyl-CoA <=> Dodecanoyl-[acyl-carrier protein]. Malonyl-CoA + Acetyl-CoA <=> Dodecanoyl-[acyl-carrier protein] (R11671). Catalysed by 3-oxoacyl-[acyl-carrier protein] reductase: Dfulv_04495, fabG (Dfulv_05770), Dfulv_09750, Dfulv_14670, Dfulv_15410, Dfulv_18350, Dfulv_18415, Dfulv_25835, Dfulv_31925, Dfulv_31975, Dfulv_35175, Dfulv_46770, Dfulv_46815, fabG (Dfulv_47450); [acyl-carrier-protein] S-malonyltransferase: Dfulv_29065, Dfulv_29070, Dfulv_40200.
L-Aspartate <=> Oxaloacetate. L-Aspartate + 2-Oxoglutarate <=> Oxaloacetate + L-Glutamate (R00355, EC 2.6.1.1). Catalysed by aspartate aminotransferase: Dfulv_32930, Dfulv_34685.
Phosphoenolpyruvate + Glycerone <=> Pyruvate + Glycerone phosphate (R01012, EC 2.7.1.121). Catalysed by phosphoenolpyruvate---glycerone phosphotransferase subunit DhaK: dhaK (Dfulv_08320).
Pyruvate <=> Phosphoenolpyruvate. ATP + Pyruvate <=> ADP + Phosphoenolpyruvate (R00200, EC 2.7.1.40). Catalysed by pyruvate kinase: pyk (Dfulv_09070).
Pyruvate <=> Acetyl-CoA. Pyruvate + CoA + NAD+ <=> Acetyl-CoA + CO2 + NADH + H+ (R00209, EC 1.2.1.104). Catalysed by pyruvate dehydrogenase E1 component: Dfulv_34840, aceE (Dfulv_39860); dihydrolipoyl dehydrogenase: lpdA; pyruvate dehydrogenase E2 component (dihydrolipoyllysine-residue acetyltransferase): sucB (Dfulv_39695).
Pyruvate <=> Acetyl-CoA. 2 Reduced ferredoxin + Acetyl-CoA + CO2 + 2 H+ <=> 2 Oxidized ferredoxin + Pyruvate + CoA (R01196, EC 1.2.7.11). Catalysed by 2-oxoglutarate/2-oxoacid ferredoxin oxidoreductase subunit alpha: Dfulv_04385, Dfulv_25765; 2-oxoglutarate/2-oxoacid ferredoxin oxidoreductase subunit beta: Dfulv_04390, Dfulv_25760.
Oxaloacetate <=> Phosphoenolpyruvate. GTP + Oxaloacetate <=> GDP + Phosphoenolpyruvate + CO2 (R00431, EC 4.1.1.32). Catalysed by phosphoenolpyruvate carboxykinase (GTP): Dfulv_05330.
Oxaloacetate <=> Phosphoenolpyruvate. ITP + Oxaloacetate <=> IDP + Phosphoenolpyruvate + CO2 (R00726, EC 4.1.1.32). Catalysed by phosphoenolpyruvate carboxykinase (GTP): Dfulv_05330.
4-Coumarate <=> 4-Hydroxystyrene. 4-Coumarate <=> 4-Hydroxystyrene + CO2 (R02952, EC 4.1.1.102). Catalysed by flavin prenyltransferase: Dfulv_00765.
Sinapyl alcohol <=> Syringyl lignin (R03919, EC 1.11.1.21). Catalysed by catalase-peroxidase: katG (Dfulv_23725), katG (Dfulv_32310).
3-(4-Hydroxyphenyl)pyruvate <=> (S)-4-Hydroxymandelate. 3-(4-Hydroxyphenyl)pyruvate + Oxygen <=> (S)-4-Hydroxymandelate + CO2 (R06632, EC 1.13.11.46). Catalysed by 4-hydroxymandelate synthase: hppD (Dfulv_12455).
(S)-4-Hydroxymandelate <=> 4-Hydroxyphenylglyoxylate. (S)-4-Hydroxymandelate + Oxygen <=> 4-Hydroxyphenylglyoxylate + Hydrogen peroxide (R06633, EC 1.1.3.46). Catalysed by 4-hydroxymandelate oxidase: Dfulv_12390.
4-Hydroxyphenylglyoxylate <=> L-4-Hydroxyphenylglycine. 4-Hydroxyphenylglyoxylate + L-Tyrosine <=> L-4-Hydroxyphenylglycine + 3-(4-Hydroxyphenyl)pyruvate (R06626, EC 2.6.1.103). Catalysed by (S)-3,5-dihydroxyphenylglycine transaminase: Dfulv_12395.
Chlorobiocic acid <=> Novclobiocin 105. Chlorobiocic acid + dTDP-5-dimethyl-L-lyxose <=> Novclobiocin 105 + dTDP (R06773). Catalysed by L-demethylnoviosyl transferase: Dfulv_30410.
Novobiocic acid <=> Demethyldecarbamoylnovobiocin. Novobiocic acid + dTDP-5-dimethyl-L-lyxose <=> Demethyldecarbamoylnovobiocin + dTDP (R06770, EC 2.4.1.302). Catalysed by L-demethylnoviosyl transferase: Dfulv_30410.
L-Tyrosine <=> 3-(4-Hydroxyphenyl)pyruvate. L-Tyrosine + 2-Oxoglutarate <=> 3-(4-Hydroxyphenyl)pyruvate + L-Glutamate (R00734, EC 2.6.1.1, 2.6.1.9). Catalysed by aspartate aminotransferase: Dfulv_32930, Dfulv_34685; histidinol-phosphate aminotransferase: hisC, Dfulv_14585, Dfulv_38800, cobC.
Coumermic acid <=> Coumermycin D. Coumermic acid + 2 dTDP-5-dimethyl-L-lyxose + 2 S-Adenosyl-L-methionine <=> Coumermycin D + 2 dTDP + 2 S-Adenosyl-L-homocysteine (R06767). Catalysed by L-demethylnoviosyl transferase: Dfulv_30410.
L-Tyrosine <=> 3,4-Dihydroxy-L-phenylalanine. L-Tyrosine + Hydrogen peroxide <=> 3,4-Dihydroxy-L-phenylalanine + H2O (R12611, EC 1.11.2.6). Catalysed by L-tyrosine peroxygenase: Dfulv_34100.
Coniferyl alcohol <=> Guaiacyl lignin (R02596, EC 1.11.1.21). Catalysed by catalase-peroxidase: katG.
4-Coumaryl alcohol <=> p-Hydroxyphenyl lignin (R04007, EC 1.11.1.21). Catalysed by catalase-peroxidase: katG.
Isopentenyl diphosphate + Geranyl diphosphate <=> 2-cis,6-trans-Farnesyl diphosphate. Geranyl diphosphate + Isopentenyl diphosphate <=> 2-cis,6-trans-Farnesyl diphosphate + Diphosphate (R08528, EC 2.5.1.68). Catalysed by short-chain Z-isoprenyl diphosphate synthase: Dfulv_05335.
2-cis,6-trans-Farnesyl diphosphate <=> trans,polycis-Polyprenyl diphosphate. 2-cis,6-trans-Farnesyl diphosphate + n Isopentenyl diphosphate <=> n Diphosphate + trans,polycis-Polyprenyl diphosphate (R09731, EC 2.5.1.88). Catalysed by trans,polycis-polyprenyl diphosphate synthase: Dfulv_40965.
Dimethylallyl diphosphate <=> tRNA containing 6-isopentenyladenosine. Dimethylallyl diphosphate + tRNA adenine <=> Diphosphate + tRNA containing 6-isopentenyladenosine (R01122, EC 2.5.1.75). Catalysed by tRNA dimethylallyltransferase: miaA (Dfulv_08405).
Dimethylallyl diphosphate <=> 1-Hydroxy-2-methyl-2-butenyl 4-diphosphate. Dimethylallyl diphosphate + 2 Oxidized ferredoxin + H2O <=> 1-Hydroxy-2-methyl-2-butenyl 4-diphosphate + 2 Reduced ferredoxin + 2 H+ (R08210, EC 1.17.7.4). Catalysed by 4-hydroxy-3-methylbut-2-en-1-yl diphosphate reductase: Dfulv_05435, Dfulv_13505, ispH.
Chorismate <=> 3-[(1-Carboxyvinyl)oxy]benzoate. Chorismate <=> 3-[(1-Carboxyvinyl)oxy]benzoate + H2O (R10666, EC 4.2.1.151). Catalysed by chorismate dehydratase: Dfulv_00935, Dfulv_29045.
3-[(1-Carboxyvinyl)oxy]benzoate <=> 6-Amino-6-deoxyfutalosine. S-Adenosyl-L-methionine + 3-[(1-Carboxyvinyl)oxy]benzoate + H2O <=> 6-Amino-6-deoxyfutalosine + L-Methionine + HCO3- (R10667, EC 2.5.1.120). Catalysed by aminodeoxyfutalosine synthase: mqnE (Dfulv_00800), mqnE (Dfulv_28960).
Dehypoxanthine futalosine <=> Cyclic dehypoxanthine futalosine. Dehypoxanthine futalosine + S-Adenosyl-L-methionine <=> Cyclic dehypoxanthine futalosine + 5'-Deoxyadenosine + L-Methionine (R08588, EC 1.21.98.1). Catalysed by cyclic dehypoxanthinyl futalosine synthase: mqnC (Dfulv_00985), mqnC (Dfulv_29050).
Cyclic dehypoxanthine futalosine <=> 1,4-Dihydroxy-6-naphthoate. Cyclic dehypoxanthine futalosine <=> 1,4-Dihydroxy-6-naphthoate + Glycerone (R08589, EC 4.1.99.29). Catalysed by 5,8-dihydroxy-2-naphthoate synthase: Dfulv_28970, Dfulv_45705.
Menaquinone <=> Menaquinol. Menaquinone + H+ + NADH <=> Menaquinol + NAD+ (R02964, EC 1.6.5.2). Catalysed by NAD(P)H dehydrogenase (quinone): wrbA (Dfulv_21965), Dfulv_24050; NAD(P)H dehydrogenase (quinone): Dfulv_46000.
Futalosine <=> Dehypoxanthine futalosine. Futalosine + H2O <=> Dehypoxanthine futalosine + Hypoxanthine (R08587, EC 3.2.2.26). Catalysed by futalosine hydrolase: Dfulv_28925.
Isochorismate <=> (2S,3S)-2,3-Dihydro-2,3-dihydroxybenzoate. Isochorismate + H2O <=> (2S,3S)-2,3-Dihydro-2,3-dihydroxybenzoate + Pyruvate (R03037, EC 3.3.2.1). Catalysed by bifunctional isochorismate lyase / aryl carrier protein: Dfulv_14770, Dfulv_30505.
(2S,3S)-2,3-Dihydro-2,3-dihydroxybenzoate <=> 2,3-Dihydroxybenzoate. (2S,3S)-2,3-Dihydro-2,3-dihydroxybenzoate + NAD+ <=> 2,3-Dihydroxybenzoate + NADH + H+ (R01505, EC 1.3.1.28). Catalysed by 2,3-dihydro-2,3-dihydroxybenzoate dehydrogenase: Dfulv_14755, Dfulv_24060.
2,3-Dihydroxybenzoate <=> Enterochelin. 6 ATP + 3 2,3-Dihydroxybenzoate + 3 L-Serine <=> Enterochelin + 6 AMP + 6 Diphosphate (R07644, EC 6.3.2.14). Catalysed by bifunctional isochorismate lyase / aryl carrier protein: Dfulv_14770, Dfulv_30505; enterobactin synthetase component D / holo-[acyl-carrier protein] synthase: Dfulv_28950; 2,3-dihydroxybenzoate---[aryl-carrier protein] ligase: Dfulv_14540, Dfulv_14620, Dfulv_14765.
Phylloquinol <=> Phylloquinone. Phylloquinone + NADH + H+ <=> Phylloquinol + NAD+ (R03816, EC 1.6.5.2). Catalysed by NAD(P)H dehydrogenase (quinone): wrbA, Dfulv_24050; NAD(P)H dehydrogenase (quinone): Dfulv_46000.
Diacetyl <=> (S)-Acetoin. Diacetyl + NADH + H+ <=> (S)-Acetoin + NAD+ (R09078, EC 1.1.1.304). Catalysed by meso-butanediol dehydrogenase / (S,S)-butanediol dehydrogenase / diacetyl reductase: Dfulv_13640.
L-Valine <=> 3-Methyl-2-oxobutanoic acid. L-Valine + Pyruvate <=> 3-Methyl-2-oxobutanoic acid + L-Alanine (R01215, EC 2.6.1.66). Catalysed by alanine-synthesizing transaminase: Dfulv_17635.
L-Valine <=> 3-Methyl-2-oxobutanoic acid. L-Valine + H2O + NAD+ <=> 3-Methyl-2-oxobutanoic acid + Ammonia + NADH + H+ (R01434, EC 1.4.1.23, 1.4.1.9). Catalysed by leucine dehydrogenase: Dfulv_20940; valine dehydrogenase (NAD+): Dfulv_46625.
L-Isoleucine <=> (S)-3-Methyl-2-oxopentanoic acid. L-Isoleucine + NAD+ + H2O <=> (S)-3-Methyl-2-oxopentanoic acid + Ammonia + NADH + H+ (R02196, EC 1.4.1.9). Catalysed by leucine dehydrogenase: Dfulv_20940.
2-Oxoglutarate <=> Succinyl-CoA. 2 Reduced ferredoxin + Succinyl-CoA + CO2 + 2 H+ <=> 2 Oxidized ferredoxin + 2-Oxoglutarate + CoA (R01197, EC 1.2.7.11, 1.2.7.3). Catalysed by 2-oxoglutarate/2-oxoacid ferredoxin oxidoreductase subunit alpha: Dfulv_04385, Dfulv_25765; 2-oxoglutarate/2-oxoacid ferredoxin oxidoreductase subunit beta: Dfulv_04390, Dfulv_25760; 2-oxoglutarate ferredoxin oxidoreductase subunit delta: Dfulv_25750.
2-Oxoglutarate <=> Succinyl-CoA. 2-Oxoglutarate + CoA + NAD+ <=> Succinyl-CoA + CO2 + NADH + H+ (R08549, EC 1.2.1.105). Catalysed by dihydrolipoyl dehydrogenase: lpdA; 2-oxoglutarate dehydrogenase E2 component (dihydrolipoamide succinyltransferase): Dfulv_34270; multifunctional 2-oxoglutarate metabolism enzyme: Dfulv_06000.
L-Glutamate <=> 2-Oxoglutarate. 2 L-Glutamate + NADP+ <=> L-Glutamine + 2-Oxoglutarate + NADPH + H+ (R00114, EC 1.4.1.13). Catalysed by glutamate synthase (NADPH) large chain: gltB (Dfulv_09055); glutamate synthase (NADPH) small chain: Dfulv_09060, Dfulv_33215.
L-Glutamate <=> L-Glutamyl 5-phosphate. ATP + L-Glutamate <=> ADP + L-Glutamyl 5-phosphate (R00239, EC 2.7.2.11). Catalysed by glutamate 5-kinase: proB (Dfulv_44600).
L-Glutamate <=> N-Acetyl-L-glutamate. Acetyl-CoA + L-Glutamate <=> CoA + N-Acetyl-L-glutamate (R00259, EC 2.3.1.1). Catalysed by amino-acid N-acetyltransferase: Dfulv_43740; glutamate N-acetyltransferase / amino-acid N-acetyltransferase: argJ (Dfulv_36730).
N-Acetyl-L-glutamate <=> N-Acetyl-L-glutamate 5-phosphate. ATP + N-Acetyl-L-glutamate <=> ADP + N-Acetyl-L-glutamate 5-phosphate (R02649, EC 2.7.2.8). Catalysed by acetylglutamate kinase: argB (Dfulv_36725).
Links L-2,4-Diaminobutanoate and 1,3-Diaminopropane. L-2,4-Diaminobutanoate <=> 1,3-Diaminopropane + CO2 (R07650, EC 4.1.1.86). Catalysed by L-2,4-diaminobutyrate decarboxylase: Dfulv_32650, Dfulv_43395.
Uroporphyrinogen I <=> Coproporphyrinogen I. Uroporphyrinogen I <=> Coproporphyrinogen I + 4 CO2 (R04972, EC 4.1.1.37). Catalysed by uroporphyrinogen decarboxylase: hemE.
Coproporphyrinogen III <=> Coproporphyrin III. Coproporphyrinogen III + 3 Oxygen <=> Coproporphyrin III + 3 Hydrogen peroxide (R04178, EC 1.3.3.15). Catalysed by protoporphyrinogen/coproporphyrinogen III oxidase: hemG.
Protoporphyrin <=> Magnesium protoporphyrin. ATP + Protoporphyrin + Magnesium cation + H2O <=> ADP + Orthophosphate + Magnesium protoporphyrin + 2 H+ (R03877, EC 6.6.1.1). Catalysed by magnesium chelatase subunit D: Dfulv_12150; magnesium chelatase subunit I: Dfulv_24730.
Heme <=> Heme O. Heme + H2O + trans,trans-Farnesyl diphosphate <=> Heme O + Diphosphate (R07411, EC 2.5.1.141). Catalysed by heme o synthase: Dfulv_09605.
Heme O <=> Heme A. Heme O + H2O + 2 Acceptor <=> Heme A + 2 Reduced acceptor (R07412, EC 1.17.99.9). Catalysed by heme a synthase: Dfulv_09660.
3-Phospho-D-glycerate <=> 3-Phospho-D-glyceroyl phosphate. ATP + 3-Phospho-D-glycerate <=> ADP + 3-Phospho-D-glyceroyl phosphate (R01512, EC 2.7.2.3). Catalysed by phosphoglycerate kinase: Dfulv_09540.
3-Phospho-D-glycerate <=> 3-Phosphonooxypyruvate. 3-Phospho-D-glycerate + NAD+ <=> 3-Phosphonooxypyruvate + NADH + H+ (R01513, EC 1.1.1.95). Catalysed by D-3-phosphoglycerate dehydrogenase / 2-oxoglutarate reductase: serA (Dfulv_07335), serA (Dfulv_19055), Dfulv_22605, Dfulv_22675, Dfulv_31360, Dfulv_32005, Dfulv_32805.
L-Serine <=> Pyruvate. L-Serine <=> Pyruvate + Ammonia (R00220, EC 4.3.1.17, 4.3.1.19). Catalysed by L-serine dehydratase: Dfulv_20190; threonine dehydratase: Dfulv_10510, Dfulv_17595, ilvA (Dfulv_43535), Dfulv_46855.
O-Phospho-L-serine <=> 3-Phosphonooxypyruvate. O-Phospho-L-serine + 2-Oxoglutarate <=> 3-Phosphonooxypyruvate + L-Glutamate (R04173, EC 2.6.1.52). Catalysed by phosphoserine aminotransferase: serC (Dfulv_45640).
L-Serine <=> L-Cysteine. L-Serine + Hydrogen sulfide <=> L-Cysteine + H2O (R00891, EC 4.2.1.22). Catalysed by cystathionine beta-synthase: Dfulv_21430, Dfulv_43655.
L-Serine <=> L-Cystathionine. L-Serine + L-Homocysteine <=> L-Cystathionine + H2O (R01290, EC 4.2.1.22). Catalysed by cystathionine beta-synthase: Dfulv_21430, Dfulv_43655.
L-Cystathionine <=> L-Cysteine. L-Cystathionine + H2O <=> L-Cysteine + Ammonia + 2-Oxobutanoate (R01001, EC 4.4.1.1). Catalysed by cystathionine gamma-lyase: Dfulv_07545, Dfulv_25735.
L-Homocysteine <=> L-Methionine. 5-Methyltetrahydrofolate + L-Homocysteine <=> Tetrahydrofolate + L-Methionine (R00946, EC 2.1.1.13). Catalysed by 5-methyltetrahydrofolate--homocysteine methyltransferase: metH (Dfulv_17645).
2-(2'-Methylthio)ethylmalic acid <=> 3-(2'-Methylthio)ethylmalic acid (R08620, EC 4.2.1.170). Catalysed by 3-isopropylmalate/(R)-2-methylmalate dehydratase large subunit: leuC.
2-Oxo-5-methylthiopentanoic acid <=> Homomethionine. 2-Oxo-5-methylthiopentanoic acid + L-Amino acid <=> Homomethionine + 2-Oxo acid (R08622, EC 2.6.1.-). Catalysed by branched-chain amino acid aminotransferase: Dfulv_07345, Dfulv_45495.
L-Homocysteine <=> L-Methionine. 5-Methyltetrahydropteroyltri-L-glutamate + L-Homocysteine <=> Tetrahydropteroyltri-L-glutamate + L-Methionine (R04405, EC 2.1.1.14). Catalysed by 5-methyltetrahydropteroyltriglutamate--homocysteine methyltransferase: metE (Dfulv_09860).
D-Glycerate <=> 2-Phospho-D-glycerate. D-Glycerate + ATP <=> 2-Phospho-D-glycerate + ADP (R08572, EC 2.7.1.165). Catalysed by glycerate 2-kinase: Dfulv_21125, Dfulv_39620.
2-Phospho-D-glycerate <=> Phosphoenolpyruvate. 2-Phospho-D-glycerate <=> Phosphoenolpyruvate + H2O (R00658, EC 4.2.1.11). Catalysed by enolase 1/2/3: eno (Dfulv_01550), eno (Dfulv_43770).
2-Phospho-D-glycerate <=> 3-Phospho-D-glycerate (R01518, EC 5.4.2.11). Catalysed by 2,3-bisphosphoglycerate-dependent phosphoglycerate mutase: Dfulv_04110.
Ammonia <=> L-Glutamine. L-Glutamine + H2O <=> L-Glutamate + Ammonia (R00256, EC 3.5.1.2, 6.3.5.5). Catalysed by carbamoyl-phosphate synthase large subunit: carB; carbamoyl-phosphate synthase small subunit: carA; phosphoribosylformylglycinamidine synthase subunit PurQ / glutaminase: purQ (Dfulv_46745).
Acarbose <=> Acarbose 7IV-phosphate. ATP + Acarbose <=> ADP + Acarbose 7IV-phosphate (R11184, EC 2.7.1.187). Catalysed by acarbose 7IV-phosphotransferase: Dfulv_30315.
L-Proline <=> (S)-1-Pyrroline-5-carboxylate. L-Proline + NAD+ <=> (S)-1-Pyrroline-5-carboxylate + NADH + H+ (R01248, EC 1.5.1.2). Catalysed by pyrroline-5-carboxylate reductase: proC (Dfulv_39345).
L-Proline <=> (S)-1-Pyrroline-5-carboxylate. L-Proline + NADP+ <=> (S)-1-Pyrroline-5-carboxylate + NADPH + H+ (R01251, EC 1.5.1.2). Catalysed by pyrroline-5-carboxylate reductase: proC.
L-Proline <=> (S)-1-Pyrroline-5-carboxylate. L-Proline + Quinone <=> (S)-1-Pyrroline-5-carboxylate + Hydroquinone (R01253, EC 1.5.5.2). Catalysed by proline dehydrogenase: Dfulv_04170.
ATP + Glycerol <=> ADP + sn-Glycerol 3-phosphate (R00847, EC 2.7.1.30). Catalysed by glycerol kinase: glpK (Dfulv_06055), glpK (Dfulv_19755).
Links sn-Glycerol 3-phosphate and Glycerol. sn-Glycerol 3-phosphate + H2O <=> Glycerol + Orthophosphate (R00841, EC 3.1.3.21). Catalysed by glycerol-1-phosphatase: Dfulv_36485.
Links 1-Acylglycerol and Glycerol. 1-Acylglycerol + H2O <=> Glycerol + Fatty acid (R01351, EC 3.1.1.23). Catalysed by acylglycerol lipase: Dfulv_25640.
Links D-Glyceraldehyde and D-Glycerate. D-Glyceraldehyde + NAD+ + H2O <=> D-Glycerate + NADH + H+ (R01752, EC 1.2.1.3). Catalysed by aldehyde dehydrogenase (NAD+): Dfulv_05140, Dfulv_23300, Dfulv_37525.
Phosphatidate <=> CDP-diacylglycerol. CTP + Phosphatidate <=> Diphosphate + CDP-diacylglycerol (R01799, EC 2.7.7.41). Catalysed by phosphatidate cytidylyltransferase: Dfulv_07885.
Phosphatidate <=> 1-Acyl-sn-glycerol 3-phosphate. Phosphatidate + CoA <=> 1-Acyl-sn-glycerol 3-phosphate + Acyl-CoA (R02241, EC 2.3.1.51). Catalysed by 1-acyl-sn-glycerol-3-phosphate acyltransferase: Dfulv_39385, Dfulv_42170.
